Path2Models BMID000000141492: Tyrosine metabolism
Organism: Anaeromyxobacter sp. (strain K)
11 reactions and 14 genes.
The model assigns no subsystems; reactions are grouped by the KEGG pathway of their KEGG reaction, so a group may be only a fragment of its pathway. Arrows are two-way because the pipeline did not curate directions.

reaction | equation | compartment | EC | gene rule | PMID
Succinate-semialdehyde:NADP+ oxidoreductase | 2 H(+) + succinate(2-) + NADPH ⇌ 4-oxobutanoate + H2O + NADP(+) | intracellular | 1.2.1.16, 1.2.1.79 | AnaeK_3122 | -
Succinate-semialdehyde:NAD+ oxidoreductase | 2 H(+) + NADH(2-) + succinate(2-) ⇌ 4-oxobutanoate + H2O + NAD(+) | intracellular | 1.2.1.16, 1.2.1.24 | AnaeK_3122 | -
3,4-dihydroxyphenylethyleneglycol:NAD+ oxidoreductase | 3,4-dihydroxyphenylethyleneglycol + NAD(+) ⇌ H(+) + NADH(2-) + 3,4-dihydroxymandelaldehyde | intracellular | 1.1.1.1 | AnaeK_2442 | -
3-Maleylpyruvate cis-trans-isomerase | 3-maleylpyruvate ⇌ 3-fumarylpyruvate | intracellular | 5.2.1.2, 5.2.1.4 | AnaeK_3502 | -
Homogentisate:oxygen 1,2-oxidoreductase (decyclizing) | H(+) + 4-maleylacetoacetate ⇌ homogentisate + dioxygen | intracellular | 1.13.11.5 | AnaeK_3504 or MetaCyc_GHB0_3555_MONOMER | -
4-Hydroxyphenylpyruvate:oxygen oxidoreductase (hydroxylating,decarboxylating) | CO(2) + homogentisate ⇌ 3-(4-hydroxyphenyl)pyruvate + dioxygen | intracellular | 1.13.11.27 | AnaeK_3503 or MetaCyc_GHB0_3554_MONOMER | -
L-tyrosine:2-oxoglutarate aminotransferase | 2-oxoglutarate + L-tyrosine zwitterion ⇌ 3-(4-hydroxyphenyl)pyruvate + L-glutamate | intracellular | 2.6.1.1, 2.6.1.5, 2.6.1.57, 2.6.1.9 | AnaeK_0565 or AnaeK_1558 or AnaeK_2116 or AnaeK_4228 | -
L-Tyrosine:oxygen oxidoreductase (deaminating) | H(+) + H2O + dioxygen + L-tyrosine zwitterion ⇌ H(+) + NH4(+) + 3-(4-hydroxyphenyl)pyruvate + hydrogen peroxide | intracellular | 1.4.3.2 | AnaeK_0565 or AnaeK_1558 or AnaeK_2116 or AnaeK_4228 | -
L-tyrosine:pyruvate aminotransferase | pyruvate + L-tyrosine zwitterion ⇌ 3-(4-hydroxyphenyl)pyruvate + L-alanine zwitterion | intracellular | 2.6.1.58 | AnaeK_0565 or AnaeK_1558 or AnaeK_2116 or AnaeK_4228 | -
4-Maleylacetoacetate cis-trans-isomerase | 4-maleylacetoacetate ⇌ 4-fumarylacetoacetate(2-) | intracellular | 5.2.1.2 | MetaCyc_GHB0_3553_MONOMER | -
4-fumarylacetoacetate fumarylhydrolase | H2O + 4-fumarylacetoacetate(2-) ⇌ H(+) + acetoacetate + fumarate(2-) | intracellular | 3.7.1.2 | AnaeK_3501 or MetaCyc_GHB0_3552_MONOMER | -